Carbon metabolism - Brachybacterium sp. P6-10-X1
KEGG pathway brx01200
Organism: Brachybacterium sp. P6-10-X1 (Prokaryotes > Bacteria > Actinomycetota > Brachybacterium)
Genes are placed on KEGG's reference pathway by orthology. The organism may not use every step.
Only part of this genome's gene assignments is listed here.
Class: Pathway map

Carbon metabolism is the most basic aspect of life. This map presents an overall view of central carbon metabolism, where the number of carbons is shown for each compound denoted by a circle, excluding a cofactor (CoA, CoM, THF, or THMPT) that is replaced by an asterisk. The map contains carbon utilization pathways of glycolysis (map00010), pentose phosphate pathway (map00030), and citrate cycle (map00020), and six known carbon fixation pathways (map00710 and map00720) as well as some pathways of methane metabolism (map00680). The six carbon fixation pathways are: (1) reductive pentose phosphate cycle (Calvin cycle) in plants and cyanobacteria that perform oxygenic photosynthesis, (2) reductive citrate cycle in photosynthetic green sulfur bacteria and some chemolithoautotrophs, (3) 3-hydroxypropionate bi-cycle in photosynthetic green nonsulfur bacteria, two variants of 4-hydroxybutyrate pathways in Crenarchaeota called (4) hydroxypropionate-hydroxybutyrate cycle and (5) dicarboxylate-hydroxybutyrate cycle, and (6) reductive acetyl-CoA pathway in methanogenic bacteria.

[Glycolysis (Embden-Meyerhof pathway), glucose => pyruvate (module M00001, complete in this genome)]
(1) alpha-D-Glucose => alpha-D-Glucose 6-phosphate. ATP + alpha-D-Glucose <=> ADP + alpha-D-Glucose 6-phosphate (R01786, EC 2.7.1.2). Catalysed by glucokinase: BH708_01600, BH708_17950. Alternatively: Polyphosphate + alpha-D-Glucose <=> Polyphosphate + alpha-D-Glucose 6-phosphate (R02189, EC 2.7.1.63). Catalysed by polyphosphate glucokinase: BH708_03760.
(2) alpha-D-Glucose 6-phosphate <=> D-Fructose 6-phosphate (R13199, EC 5.3.1.9). Catalysed by glucose-6-phosphate isomerase: BH708_19235.
(3) D-Fructose 6-phosphate => D-Fructose 1,6-bisphosphate. ATP + D-Fructose 6-phosphate <=> ADP + D-Fructose 1,6-bisphosphate (R00756, EC 2.7.1.11). Catalysed by 6-phosphofructokinase 2: BH708_07310.
(4) D-Fructose 1,6-bisphosphate <=> Glycerone phosphate + D-Glyceraldehyde 3-phosphate (R01068, EC 4.1.2.13). Catalysed by fructose-bisphosphate aldolase, class II: BH708_09465.
(5) Glycerone phosphate <=> D-Glyceraldehyde 3-phosphate. D-Glyceraldehyde 3-phosphate <=> Glycerone phosphate (R01015, EC 5.3.1.1). Catalysed by triosephosphate isomerase (TIM): BH708_02145.
(6) D-Glyceraldehyde 3-phosphate <=> 3-Phospho-D-glyceroyl phosphate. D-Glyceraldehyde 3-phosphate + Orthophosphate + NAD+ <=> 3-Phospho-D-glyceroyl phosphate + NADH + H+ (R01061, EC 1.2.1.12). Catalysed by glyceraldehyde 3-phosphate dehydrogenase (phosphorylating): BH708_02135.
(7) 3-Phospho-D-glyceroyl phosphate <=> 3-Phospho-D-glycerate. ATP + 3-Phospho-D-glycerate <=> ADP + 3-Phospho-D-glyceroyl phosphate (R01512, EC 2.7.2.3). Catalysed by phosphoglycerate kinase: BH708_02140.
(8) 3-Phospho-D-glycerate <=> 2-Phospho-D-glycerate. 2-Phospho-D-glycerate <=> 3-Phospho-D-glycerate (R01518, EC 5.4.2.11). Catalysed by 2,3-bisphosphoglycerate-dependent phosphoglycerate mutase: BH708_18245.
(9) 2-Phospho-D-glycerate <=> Phosphoenolpyruvate. Reaction R00658.
(10) Phosphoenolpyruvate => Pyruvate. ATP + Pyruvate <=> ADP + Phosphoenolpyruvate (R00200, EC 2.7.1.40). Catalysed by pyruvate kinase: BH708_01940.

[Citrate cycle (TCA cycle, Krebs cycle) (module M00009, complete in this genome)]
(1) Acetyl-CoA + Oxaloacetate <=> Citrate. Citrate + CoA <=> Acetyl-CoA + H2O + Oxaloacetate (R00351, EC 2.3.3.1, 2.3.3.5). Catalysed by citrate synthase: BH708_19290; 2-methylcitrate synthase: BH708_00400.
(2) Citrate => Isocitrate. Citrate <=> cis-Aconitate + H2O (R01325, EC 4.2.1.3). Catalysed by aconitate hydratase A / 2-methylisocitrate dehydratase: BH708_01740, BH708_16595. Then: Isocitrate <=> cis-Aconitate + H2O (R01900, EC 4.2.1.3). Catalysed by aconitate hydratase A / 2-methylisocitrate dehydratase: BH708_01740, BH708_16595. Alternatively: Citrate <=> Isocitrate (R01324, EC 4.2.1.3). Catalysed by aconitate hydratase A / 2-methylisocitrate dehydratase: BH708_01740, BH708_16595.
(3) Isocitrate => 2-Oxoglutarate. Isocitrate + NADP+ <=> Oxalosuccinate + NADPH + H+ (R01899, EC 1.1.1.42). Catalysed by isocitrate dehydrogenase: BH708_07220. Then: Oxalosuccinate <=> 2-Oxoglutarate + CO2 (R00268, EC 1.1.1.42). Catalysed by isocitrate dehydrogenase: BH708_07220. Alternatively: Isocitrate + NADP+ <=> 2-Oxoglutarate + CO2 + NADPH + H+ (R00267, EC 1.1.1.42). Catalysed by isocitrate dehydrogenase: BH708_07220.
(4) 2-Oxoglutarate + Enzyme N6-(lipoyl)lysine => [Dihydrolipoyllysine-residue succinyltransferase] S-succinyldihydrolipoyllysine. 2-Oxoglutarate + Thiamin diphosphate <=> 3-Carboxy-1-hydroxypropyl-ThPP + CO2 (R00621, EC 1.2.4.2). Catalysed by multifunctional 2-oxoglutarate metabolism enzyme: kgd (BH708_05725). Then: 3-Carboxy-1-hydroxypropyl-ThPP + Enzyme N6-(lipoyl)lysine <=> [Dihydrolipoyllysine-residue succinyltransferase] S-succinyldihydrolipoyllysine + Thiamin diphosphate (R03316, EC 1.2.4.2). Catalysed by multifunctional 2-oxoglutarate metabolism enzyme: kgd. Alternatively: 2-Oxoglutarate + Enzyme N6-(lipoyl)lysine <=> [Dihydrolipoyllysine-residue succinyltransferase] S-succinyldihydrolipoyllysine + CO2 (R01700, EC 1.2.4.2). Catalysed by multifunctional 2-oxoglutarate metabolism enzyme: kgd.
(5) [Dihydrolipoyllysine-residue succinyltransferase] S-succinyldihydrolipoyllysine => Succinyl-CoA + Enzyme N6-(dihydrolipoyl)lysine. Succinyl-CoA + Enzyme N6-(dihydrolipoyl)lysine <=> CoA + [Dihydrolipoyllysine-residue succinyltransferase] S-succinyldihydrolipoyllysine (R02570, EC 2.3.1.61). Catalysed by multifunctional 2-oxoglutarate metabolism enzyme: kgd.
(6) Enzyme N6-(dihydrolipoyl)lysine => Enzyme N6-(lipoyl)lysine. Enzyme N6-(dihydrolipoyl)lysine + NAD+ <=> Enzyme N6-(lipoyl)lysine + NADH + H+ (R07618, EC 1.8.1.4). Catalysed by dihydrolipoyl dehydrogenase: BH708_03655.
(7) Succinyl-CoA <=> Succinate. ATP + Succinate + CoA <=> ADP + Orthophosphate + Succinyl-CoA (R00405, EC 6.2.1.5). Catalysed by succinyl-CoA synthetase alpha subunit: BH708_18355; succinyl-CoA synthetase beta subunit: BH708_18350.
(8) Succinate <=> Fumarate. Quinone + Succinate <=> Hydroquinone + Fumarate (R02164, EC 1.3.5.1). Catalysed by succinate dehydrogenase flavoprotein subunit: BH708_06880, BH708_12605; succinate dehydrogenase iron-sulfur subunit: BH708_06885; succinate dehydrogenase cytochrome b subunit: BH708_06870; succinate dehydrogenase membrane anchor subunit: BH708_06875.
(9) Fumarate <=> (S)-Malate. (S)-Malate <=> Fumarate + H2O (R01082, EC 4.2.1.2). Catalysed by fumarate hydratase, class II: aspA (BH708_07975).
(10) (S)-Malate => Oxaloacetate. (S)-Malate + NAD+ <=> Oxaloacetate + NADH + H+ (R00342, EC 1.1.1.37). Catalysed by malate dehydrogenase: BH708_14835. Alternatively: (S)-Malate + Quinone <=> Oxaloacetate + Hydroquinone (R00361, EC 1.1.5.4). Catalysed by malate dehydrogenase (quinone): BH708_00915.

[Methylcitrate cycle (module M00982, complete in this genome)]
(1) Oxaloacetate + Propanoyl-CoA <=> 2-Methylcitrate. 2-Methylcitrate + CoA <=> Propanoyl-CoA + Oxaloacetate + H2O (R00931, EC 2.3.3.5). Catalysed by 2-methylcitrate synthase: BH708_00400.
(2) 2-Methylcitrate => 2-Methyl-trans-aconitate. Reaction R11263.
(3) 2-Methyl-trans-aconitate => (Z)-But-2-ene-1,2,3-tricarboxylate. Reaction R11264.
  Alternative to steps 2-3: 2-Methylcitrate => (Z)-But-2-ene-1,2,3-tricarboxylate. 2-Methylcitrate <=> (Z)-But-2-ene-1,2,3-tricarboxylate + H2O (R04424, EC 4.2.1.79). Catalysed by 2-methylcitrate dehydratase: BH708_00410.
(4) (Z)-But-2-ene-1,2,3-tricarboxylate <=> (2S,3R)-3-Hydroxybutane-1,2,3-tricarboxylate. (2S,3R)-3-Hydroxybutane-1,2,3-tricarboxylate <=> (Z)-But-2-ene-1,2,3-tricarboxylate + H2O (R04425, EC 4.2.1.99). Catalysed by aconitate hydratase A / 2-methylisocitrate dehydratase: BH708_01740, BH708_16595.
(5) (2S,3R)-3-Hydroxybutane-1,2,3-tricarboxylate <=> Succinate. (2S,3R)-3-Hydroxybutane-1,2,3-tricarboxylate <=> Pyruvate + Succinate (R00409, EC 4.1.3.30). Catalysed by methylisocitrate lyase: BH708_00405.
(6) Succinate <=> Fumarate. Reaction R02164 (BH708_06880, BH708_12605, BH708_06885, BH708_06870, BH708_06875), as in step 8 of module M00009.
(7) Fumarate <=> (S)-Malate. Reaction R01082 (aspA), as in step 9 of module M00009.
(8) (S)-Malate => Oxaloacetate. Reaction R00342 (BH708_14835), as in step 10 of module M00009. Alternatively: Reaction R00361 (BH708_00915), as in step 10 of module M00009.

[Pentose phosphate pathway, non-oxidative phase, fructose-6P => ribose-5P (module M00007, complete in this genome)]
(1) D-Fructose 6-phosphate + D-Glyceraldehyde 3-phosphate <=> D-Erythrose 4-phosphate + D-Xylulose 5-phosphate (R01067, EC 2.2.1.1). Catalysed by transketolase: BH708_02170, BH708_04420, BH708_11995, BH708_12000.
(2) D-Erythrose 4-phosphate + D-Fructose 6-phosphate <=> Sedoheptulose 7-phosphate + D-Glyceraldehyde 3-phosphate. Sedoheptulose 7-phosphate + D-Glyceraldehyde 3-phosphate <=> D-Erythrose 4-phosphate + D-Fructose 6-phosphate (R08575, EC 2.2.1.2). Catalysed by transaldolase: BH708_02165.
(3) Sedoheptulose 7-phosphate + D-Glyceraldehyde 3-phosphate <=> D-Ribose 5-phosphate + D-Xylulose 5-phosphate (R01641, EC 2.2.1.1). Catalysed by transketolase: BH708_02170, BH708_04420, BH708_11995, BH708_12000.
(4) D-Xylulose 5-phosphate <=> D-Ribulose 5-phosphate. D-Ribulose 5-phosphate <=> D-Xylulose 5-phosphate (R01529, EC 5.1.3.1). Catalysed by ribulose-phosphate 3-epimerase: BH708_03490.
(5) D-Ribulose 5-phosphate <=> D-Ribose 5-phosphate. D-Ribose 5-phosphate <=> D-Ribulose 5-phosphate (R01056, EC 5.3.1.6). Catalysed by ribose 5-phosphate isomerase B: BH708_00215, BH708_11920.

[Glycine cleavage system (module M00621, complete in this genome)]
(1) Glycine + Lipoylprotein <=> [Protein]-S8-aminomethyldihydrolipoyllysine + CO2 (R03425, EC 1.4.4.2). Catalysed by glycine cleavage system P protein (glycine dehydrogenase): BH708_00610.
(2) [Protein]-S8-aminomethyldihydrolipoyllysine + Tetrahydrofolate <=> Dihydrolipoylprotein + 5,10-Methylenetetrahydrofolate + Ammonia (R04125, EC 2.1.2.10). Catalysed by glycine cleavage system T protein (aminomethyltransferase): BH708_00600.
(3) Dihydrolipoylprotein => Lipoylprotein. Dihydrolipoylprotein + NAD+ <=> Lipoylprotein + NADH + H+ (R03815, EC 1.8.1.4). Catalysed by dihydrolipoyl dehydrogenase: BH708_03655.
(4) From the substrate of step 2: Glycine + Tetrahydrofolate => Ammonia + 5,10-Methylenetetrahydrofolate. Glycine + Tetrahydrofolate + NAD+ <=> 5,10-Methylenetetrahydrofolate + Ammonia + CO2 + NADH + H+ (R01221, EC 1.4.1.27). Catalysed by glycine cleavage system P protein (glycine dehydrogenase): BH708_00610; dihydrolipoyl dehydrogenase: BH708_03655; glycine cleavage system T protein (aminomethyltransferase): BH708_00600; glycine cleavage system H protein: BH708_00605.

[Cysteine biosynthesis, serine => cysteine (module M00021, complete in this genome)]
(1) L-Serine => O-Acetyl-L-serine. L-Serine + Acetyl-CoA <=> O-Acetyl-L-serine + CoA (R00586, EC 2.3.1.30). Catalysed by serine O-acetyltransferase: BH708_00575.
(2) O-Acetyl-L-serine + Hydrogen sulfide => L-Cysteine. O-Acetyl-L-serine + Hydrogen sulfide <=> L-Cysteine + Acetate (R00897, EC 2.5.1.47). Catalysed by cysteine synthase: BH708_00570, BH708_12165.

[Phosphate acetyltransferase-acetate kinase pathway, acetyl-CoA => acetate (module M00579, complete in this genome)]
(1) Acetyl-CoA <=> Acetyl phosphate. Acetyl-CoA + Orthophosphate <=> CoA + Acetyl phosphate (R00230, EC 2.3.1.8). Catalysed by phosphate acetyltransferase: BH708_18180.
(2) Acetyl phosphate <=> Acetate. ATP + Acetate <=> ADP + Acetyl phosphate (R00315, EC 2.7.2.1). Catalysed by acetate kinase: BH708_18175.

[Reductive pentose phosphate cycle (Calvin cycle) (module M00165, partly present)]
(1) CO2 + D-Ribulose 1,5-bisphosphate => 3-Phospho-D-glycerate. Reaction R00024.
(2) 3-Phospho-D-glycerate <=> 3-Phospho-D-glyceroyl phosphate. Reaction R01512 (BH708_02140), as in step 7 of module M00001.
(3) 3-Phospho-D-glyceroyl phosphate <=> D-Glyceraldehyde 3-phosphate. Reaction R01061 (BH708_02135), as in step 6 of module M00001.
(4) D-Glyceraldehyde 3-phosphate <=> Glycerone phosphate. Reaction R01015 (BH708_02145), as in step 5 of module M00001.
(5) D-Glyceraldehyde 3-phosphate + Glycerone phosphate <=> D-Fructose 1,6-bisphosphate. Reaction R01068 (BH708_09465), as in step 4 of module M00001.
(6) D-Fructose 1,6-bisphosphate => D-Fructose 6-phosphate. D-Fructose 1,6-bisphosphate + H2O <=> D-Fructose 6-phosphate + Orthophosphate (R00762, EC 3.1.3.11). Catalysed by fructose-1,6-bisphosphatase II: BH708_14310.
(7) D-Fructose 6-phosphate + D-Glyceraldehyde 3-phosphate <=> D-Erythrose 4-phosphate + D-Xylulose 5-phosphate. Reaction R01067 (BH708_02170, BH708_04420, BH708_11995, BH708_12000), as in step 1 of module M00007.
(8) D-Erythrose 4-phosphate + Glycerone phosphate => Sedoheptulose 1,7-bisphosphate. Sedoheptulose 1,7-bisphosphate <=> Glycerone phosphate + D-Erythrose 4-phosphate (R01829, EC 4.1.2.13). Catalysed by fructose-bisphosphate aldolase, class II: BH708_09465.
(9) From the product of step 7: D-Erythrose 4-phosphate + D-Fructose 6-phosphate <=> Sedoheptulose 7-phosphate + D-Glyceraldehyde 3-phosphate. Reaction R08575 (BH708_02165), as in step 2 of module M00007.
(10) From the product of step 8: Sedoheptulose 1,7-bisphosphate => Sedoheptulose 7-phosphate. Reaction R01845.
(11) Sedoheptulose 7-phosphate + D-Glyceraldehyde 3-phosphate <=> D-Ribose 5-phosphate + D-Xylulose 5-phosphate. Reaction R01641 (BH708_02170, BH708_04420, BH708_11995, BH708_12000), as in step 3 of module M00007.
(12) D-Ribose 5-phosphate <=> D-Ribulose 5-phosphate. Reaction R01056 (BH708_00215, BH708_11920), as in step 5 of module M00007.
(13) From the product of step 11: D-Xylulose 5-phosphate <=> D-Ribulose 5-phosphate. Reaction R01529 (BH708_03490), as in step 4 of module M00007.
(14) D-Ribulose 5-phosphate => D-Ribulose 1,5-bisphosphate. Reaction R01523.

[Serine biosynthesis, glycerate-3P => serine (module M00020, partly present)]
(1) 3-Phospho-D-glycerate => 3-Phosphonooxypyruvate. 3-Phospho-D-glycerate + NAD+ <=> 3-Phosphonooxypyruvate + NADH + H+ (R01513, EC 1.1.1.95). Catalysed by D-3-phosphoglycerate dehydrogenase / 2-oxoglutarate reductase: BH708_01375, BH708_05375, BH708_14075.
(2) 3-Phosphonooxypyruvate => O-Phospho-L-serine. O-Phospho-L-serine + 2-Oxoglutarate <=> 3-Phosphonooxypyruvate + L-Glutamate (R04173, EC 2.6.1.52). Catalysed by phosphoserine aminotransferase: BH708_01205.
(3) O-Phospho-L-serine => L-Serine. Reaction R00582.

[Further reactions]
  Acetyl-CoA => Malonyl-CoA. ATP + Acetyl-CoA + HCO3- <=> ADP + Orthophosphate + Malonyl-CoA (R00742, EC 6.4.1.2). Catalysed by acetyl-CoA/propionyl-CoA/long-chain acyl-CoA carboxylase, biotin carboxylase, biotin carboxyl carrier protein: BH708_06795.
  Propanoyl-CoA => (S)-Methylmalonyl-CoA. ATP + Propanoyl-CoA + HCO3- <=> ADP + Orthophosphate + (S)-Methylmalonyl-CoA (R01859, EC 6.4.1.3). Catalysed by acetyl-CoA/propionyl-CoA/long-chain acyl-CoA carboxylase, biotin carboxylase, biotin carboxyl carrier protein: BH708_06795; propionyl-CoA/long-chain acyl-CoA carboxylase carboxyl transferase subunit: BH708_06775.
  Acetoacetyl-CoA <=> Acetyl-CoA. 2 Acetyl-CoA <=> CoA + Acetoacetyl-CoA (R00238, EC 2.3.1.9). Catalysed by acetyl-CoA C-acetyltransferase: BH708_08260, BH708_12180, BH708_12810.
  Pyruvate => Phosphoenolpyruvate. ATP + Pyruvate + H2O <=> AMP + Phosphoenolpyruvate + Orthophosphate (R00199, EC 2.7.9.2). Catalysed by pyruvate, water dikinase: BH708_10940, BH708_13005.
  Phosphoenolpyruvate => Oxaloacetate. Orthophosphate + Oxaloacetate <=> H2O + Phosphoenolpyruvate + CO2 (R00345, EC 4.1.1.31). Catalysed by phosphoenolpyruvate carboxylase: BH708_17475.
  Hydrogen peroxide => Oxygen. 2 Hydrogen peroxide <=> Oxygen + 2 H2O (R00009, EC 1.11.1.6). Catalysed by catalase: BH708_06110, BH708_09055.
  Glycine => L-Serine. 5,10-Methylenetetrahydrofolate + Glycine + H2O <=> Tetrahydrofolate + L-Serine (R00945, EC 2.1.2.1). Catalysed by glycine hydroxymethyltransferase: BH708_06905.
  beta-D-Glucose 6-phosphate => D-Glucono-1,5-lactone 6-phosphate. beta-D-Glucose 6-phosphate + NAD+ <=> D-Glucono-1,5-lactone 6-phosphate + NADH + H+ (R10907, EC 1.1.1.388). Catalysed by NAD+ dependent glucose-6-phosphate dehydrogenase: BH708_05895.
  (S)-Malate <=> Pyruvate. (S)-Malate + NAD+ <=> Pyruvate + CO2 + NADH + H+ (R00214, EC 1.1.1.38). Catalysed by malate dehydrogenase (oxaloacetate-decarboxylating): BH708_06220.
  Acetate => Acetyl-CoA. ATP + Acetate + CoA <=> AMP + Diphosphate + Acetyl-CoA (R00235, EC 6.2.1.1). Catalysed by acetyl-CoA synthetase: BH708_00755, BH708_09940.
  Propanoyl-CoA => Propenoyl-CoA. Propanoyl-CoA + Oxygen <=> Propenoyl-CoA + Hydrogen peroxide (R12356, EC 1.3.3.6). Catalysed by acyl-CoA oxidase: BH708_08270.
  3-Oxopropanoate => Acetyl-CoA. 3-Oxopropanoate + CoA + NAD+ <=> Acetyl-CoA + CO2 + NADH + H+ (R00705, EC 1.2.1.18, 1.2.1.27). Catalysed by malonate-semialdehyde dehydrogenase (acetylating) / methylmalonate-semialdehyde dehydrogenase: BH708_13805.
  3-Oxopropanoate => Acetyl-CoA. 3-Oxopropanoate + CoA + NADP+ <=> Acetyl-CoA + CO2 + NADPH + H+ (R00706, EC 1.2.1.18). Catalysed by malonate-semialdehyde dehydrogenase (acetylating) / methylmalonate-semialdehyde dehydrogenase: BH708_13805.
  2-Dehydro-3-deoxy-6-phospho-D-gluconate <=> D-Glyceraldehyde 3-phosphate + Pyruvate (R05605, EC 4.1.2.14). Catalysed by 2-dehydro-3-deoxyphosphogluconate aldolase / (4S)-4-hydroxy-2-oxoglutarate aldolase: BH708_14125.
  Pyruvate => Acetyl-CoA. Pyruvate + CoA + NAD+ <=> Acetyl-CoA + CO2 + NADH + H+ (R00209, EC 1.2.1.104). Catalysed by pyruvate dehydrogenase E1 component subunit alpha: BH708_06005; pyruvate dehydrogenase E1 component subunit beta: BH708_06010; pyruvate dehydrogenase E1 component: BH708_03805; dihydrolipoyl dehydrogenase: BH708_03655; pyruvate dehydrogenase E2 component (dihydrolipoyllysine-residue acetyltransferase): BH708_03660, BH708_06015.
  Butanoyl-CoA => Crotonoyl-CoA. Butanoyl-CoA + FAD <=> FADH2 + Crotonoyl-CoA (R01175, EC 1.3.3.6). Catalysed by acyl-CoA oxidase: BH708_08270.
  2-Oxoglutarate => Succinyl-CoA. 2-Oxoglutarate + CoA + NAD+ <=> Succinyl-CoA + CO2 + NADH + H+ (R08549, EC 1.2.1.105). Catalysed by dihydrolipoyl dehydrogenase: BH708_03655; multifunctional 2-oxoglutarate metabolism enzyme: kgd.
  alpha-D-Glucose 6-phosphate <=> beta-D-Fructose 6-phosphate (R02740, EC 5.3.1.9). Catalysed by glucose-6-phosphate isomerase: BH708_19235.
  L-Serine => Ammonia + Pyruvate. L-Serine <=> Pyruvate + Ammonia (R00220, EC 4.3.1.17). Catalysed by L-serine dehydratase: BH708_00730.
  Formate => CO2. Formate + NAD+ <=> H+ + CO2 + NADH (R00519, EC 1.17.1.9). Catalysed by formate dehydrogenase major subunit: BH708_18585; formate dehydrogenase iron-sulfur subunit: BH708_18595.
  Formamide => Formate + Ammonia. Formamide + H2O <=> Formate + Ammonia (R00524, EC 3.5.1.49). Catalysed by formamidase: BH708_00345.
  D-Glucono-1,5-lactone => D-Gluconic acid. D-Glucono-1,5-lactone + H2O <=> D-Gluconic acid (R01519, EC 3.1.1.17). Catalysed by gluconolactonase: BH708_04865.

[Modules complete in this genome]
  Cysteine biosynthesis, serine => cysteine (M00021)
  Formaldehyde assimilation, ribulose monophosphate pathway (M00345)
  Citrate cycle, first carbon oxidation, oxaloacetate => 2-oxoglutarate (M00010)
  Citrate cycle, second carbon oxidation, 2-oxoglutarate => oxaloacetate (M00011)
  Glycolysis, core module involving three-carbon compounds (M00002)
  Glycolysis (Embden-Meyerhof pathway), glucose => pyruvate (M00001)
  Pentose phosphate pathway, non-oxidative phase, fructose-6P => ribose-5P (M00007)
  Citrate cycle (TCA cycle, Krebs cycle) (M00009)
  Glycine cleavage system (M00621)
  Phosphate acetyltransferase-acetate kinase pathway, acetyl-CoA => acetate (M00579)
  CAM (Crassulacean acid metabolism), dark (M00168)
  Pyruvate oxidation, pyruvate => acetyl-CoA (M00307)
  Methylcitrate cycle (M00982)
